A KEGG organism pathway
Organism: Bifidobacterium angulatum (Prokaryotes > Bacteria > Actinomycetota > Bifidobacterium)
Genes are placed on KEGG's reference pathway by orthology. The organism may not use every step.

Reaction sequence 1
1. D-Fructose 6-phosphate => D-Glucosamine 6-phosphate. L-Glutamine + D-Fructose 6-phosphate <=> L-Glutamate + D-Glucosamine 6-phosphate (R00768, EC 2.6.1.16). Catalysed by glutamine---fructose-6-phosphate transaminase (isomerizing): BBAG_0418.
2. D-Glucosamine 6-phosphate => alpha-D-Glucosamine 1-phosphate. alpha-D-Glucosamine 1-phosphate <=> D-Glucosamine 6-phosphate (R02060, EC 5.4.2.10). Catalysed by phosphoglucosamine mutase: BBAG_0478.
3. alpha-D-Glucosamine 1-phosphate => N-Acetyl-alpha-D-glucosamine 1-phosphate. Acetyl-CoA + alpha-D-Glucosamine 1-phosphate <=> CoA + N-Acetyl-alpha-D-glucosamine 1-phosphate (R05332, EC 2.3.1.157). Catalysed by bifunctional UDP-N-acetylglucosamine pyrophosphorylase / glucosamine-1-phosphate N-acetyltransferase: BBAG_0972.
4. N-Acetyl-alpha-D-glucosamine 1-phosphate => UDP-N-acetyl-alpha-D-glucosamine. UTP + N-Acetyl-alpha-D-glucosamine 1-phosphate <=> Diphosphate + UDP-N-acetyl-alpha-D-glucosamine (R00416, EC 2.7.7.23). Catalysed by bifunctional UDP-N-acetylglucosamine pyrophosphorylase / glucosamine-1-phosphate N-acetyltransferase: BBAG_0972.
5. UDP-N-acetyl-alpha-D-glucosamine => UDP-N-acetyl-3-(1-carboxyvinyl)-D-glucosamine. Phosphoenolpyruvate + UDP-N-acetyl-alpha-D-glucosamine <=> UDP-N-acetyl-3-(1-carboxyvinyl)-D-glucosamine + Orthophosphate (R00660, EC 2.5.1.7). Catalysed by UDP-N-acetylglucosamine 1-carboxyvinyltransferase: BBAG_0163.
6. UDP-N-acetyl-3-(1-carboxyvinyl)-D-glucosamine => UDP-N-acetylmuramate. UDP-N-acetylmuramate + NAD+ <=> UDP-N-acetyl-3-(1-carboxyvinyl)-D-glucosamine + NADH + H+ (R03191, EC 1.3.1.98). Catalysed by UDP-N-acetylmuramate dehydrogenase: BBAG_0262. Alternatively: UDP-N-acetylmuramate + NADP+ <=> UDP-N-acetyl-3-(1-carboxyvinyl)-D-glucosamine + NADPH + H+ (R03192, EC 1.3.1.98). Catalysed by UDP-N-acetylmuramate dehydrogenase: BBAG_0262.

Reaction sequence 2
1. alpha-D-Glucose => alpha-D-Glucose 6-phosphate. Polyphosphate + alpha-D-Glucose <=> Polyphosphate + alpha-D-Glucose 6-phosphate (R02189, EC 2.7.1.63). Catalysed by polyphosphate glucokinase: BBAG_1133.
2. alpha-D-Glucose 6-phosphate => D-Glucose 1-phosphate. D-Glucose 1-phosphate <=> alpha-D-Glucose 6-phosphate (R00959, EC 5.4.2.2). Catalysed by phosphoglucomutase: BBAG_1303.
3. D-Glucose 1-phosphate => UDP-glucose. UTP + D-Glucose 1-phosphate <=> Diphosphate + UDP-glucose (R00289, EC 2.7.7.9). Catalysed by UTP--glucose-1-phosphate uridylyltransferase: BBAG_0815.

Reaction sequence 3
1. alpha-D-Galactose => alpha-D-Galactose 1-phosphate. ATP + alpha-D-Galactose <=> ADP + alpha-D-Galactose 1-phosphate (R01092, EC 2.7.1.6). Catalysed by galactokinase: BBAG_0055.
2. alpha-D-Galactose 1-phosphate => UDP-alpha-D-galactose. UDP-glucose + alpha-D-Galactose 1-phosphate <=> D-Glucose 1-phosphate + UDP-alpha-D-galactose (R00955, EC 2.7.7.12). Catalysed by UDPglucose--hexose-1-phosphate uridylyltransferase: BBAG_0056.

Reaction sequence 4
1. UDP-glucose <=> UDP-alpha-D-galactose (R00291, EC 5.1.3.2). Catalysed by UDP-glucose 4-epimerase: BBAG_0057.
2. UDP-alpha-D-galactose <=> UDP-alpha-D-galactofuranose (R00505, EC 5.4.99.9). Catalysed by UDP-galactopyranose mutase: BBAG_1361, BBAG_1469.

Further reactions
  dTDP-glucose => dTDP-4-oxo-6-deoxy-D-glucose. dTDP-glucose <=> dTDP-4-oxo-6-deoxy-D-glucose + H2O (R06513, EC 4.2.1.46). Catalysed by dTDP-glucose 4,6-dehydratase: BBAG_1464.
  D-Glucose 1-phosphate => ADP-glucose. ATP + D-Glucose 1-phosphate <=> Diphosphate + ADP-glucose (R00948, EC 2.7.7.27). Catalysed by glucose-1-phosphate adenylyltransferase: BBAG_0858.
  alpha-D-Glucose 6-phosphate <=> D-Fructose 6-phosphate (R13199, EC 5.3.1.9). Catalysed by glucose-6-phosphate isomerase: BBAG_0203.
  UDP-L-arabinose <=> UDP-L-arabinofuranose (R09009, EC 5.4.99.9). Catalysed by UDP-galactopyranose mutase: BBAG_1361, BBAG_1469.
  D-Fructose => D-Fructose 6-phosphate. ATP + D-Fructose <=> ADP + D-Fructose 6-phosphate (R00760, EC 2.7.1.4). Catalysed by fructokinase: BBAG_0544.

Name of this pathway: Biosynthesis of nucleotide sugars - Bifidobacterium angulatum
KEGG pathway bang01250
Class: Pathway map

Modules complete in this genome
  UDP-Glc biosynthesis, Glc => UDP-Glc (M00549)
  UDP-Gal biosynthesis, Gal => UDP-Gal (M00554)
  UDP-GlcNAc biosynthesis, prokaryotes, Fru-6P => UDP-GlcNAc (M00909)
  UDP-MurNAc biosynthesis, Fru-6P => UDP-MurNAc (M00995)
  UDP-Galf biosynthesis, UDP-Glc => UDP-Galf (M01004)
